A KEGG organism pathway
Organism: Saccharolobus solfataricus P2 (Prokaryotes > Archaea > Thermoproteota > Saccharolobus)
The steps and any description are KEGG's general ones. This genome's genes are matched to them by orthology.

Reaction sequence 1
1. L-Glutamine => Carbamoyl phosphate. 2 ATP + L-Glutamine + HCO3- + H2O <=> 2 ADP + Orthophosphate + L-Glutamate + Carbamoyl phosphate (R00575, EC 6.3.5.5). Catalysed by carbamoyl-phosphate synthase large subunit: carB (SSO0641); carbamoyl-phosphate synthase small subunit: carA (SSO0640).
2. Carbamoyl phosphate => N-Carbamoyl-L-aspartate. Carbamoyl phosphate + L-Aspartate <=> Orthophosphate + N-Carbamoyl-L-aspartate (R01397, EC 2.1.3.2). Catalysed by aspartate carbamoyltransferase catalytic subunit: pyrB (SSO0614); aspartate carbamoyltransferase regulatory subunit: pyrI (SSO0613).
3. N-Carbamoyl-L-aspartate => (S)-Dihydroorotate. (S)-Dihydroorotate + H2O <=> N-Carbamoyl-L-aspartate (R01993, EC 3.5.2.3). Catalysed by dihydroorotase: pyrC (SSO0611).
4. (S)-Dihydroorotate => Orotate. (S)-Dihydroorotate + Fumarate <=> Orotate + Succinate (R01867, EC 1.3.98.1). Catalysed by dihydroorotate dehydrogenase (fumarate): pyrD (SSO0610).
5. Orotate + 5-Phospho-alpha-D-ribose 1-diphosphate => Orotidine 5'-phosphate. Orotidine 5'-phosphate + Diphosphate <=> Orotate + 5-Phospho-alpha-D-ribose 1-diphosphate (R01870, EC 2.4.2.10). Catalysed by orotate phosphoribosyltransferase: pyrE (SSO0615).
6. Orotidine 5'-phosphate => UMP. Orotidine 5'-phosphate <=> UMP + CO2 (R00965, EC 4.1.1.23). Catalysed by orotidine-5'-phosphate decarboxylase: pyrF (SSO0616).

Reaction sequence 2
1. UMP <=> UDP. ATP + UMP <=> ADP + UDP (R00158, EC 2.7.4.22). Catalysed by uridylate kinase: pyrH (SSO0976).
2. UDP <=> UTP. ATP + UDP <=> ADP + UTP (R00156, EC 2.7.4.6). Catalysed by nucleoside-diphosphate kinase: ndk (SSO0230).
3. UTP => CTP. ATP + UTP + Ammonia <=> ADP + Orthophosphate + CTP (R00571, EC 6.3.4.2). Catalysed by CTP synthase: pyrG (SSO0201). Alternatively: ATP + UTP + L-Glutamine + H2O <=> ADP + Orthophosphate + CTP + L-Glutamate (R00573, EC 6.3.4.2). Catalysed by CTP synthase: pyrG.
4. CTP <=> CDP. ATP + CDP <=> ADP + CTP (R00570, EC 2.7.4.6). Catalysed by nucleoside-diphosphate kinase: ndk.

Reaction sequence 3
1. GTP => (8S)-3',8-Cyclo-7,8-dihydroguanosine 5'-triphosphate. GTP + S-Adenosyl-L-methionine + Reduced acceptor <=> (8S)-3',8-Cyclo-7,8-dihydroguanosine 5'-triphosphate + 5'-Deoxyadenosine + L-Methionine + Acceptor (R09394, EC 4.1.99.22). Catalysed by GTP 3',8-cyclase: moaA (SSO0362).
2. (8S)-3',8-Cyclo-7,8-dihydroguanosine 5'-triphosphate => Precursor Z. (8S)-3',8-Cyclo-7,8-dihydroguanosine 5'-triphosphate + H2O <=> Precursor Z + Diphosphate (R11372, EC 4.6.1.17). Catalysed by cyclic pyranopterin monophosphate synthase: moaC (SSO0770).
3. Precursor Z => Molybdopterin. Precursor Z + 2 Thiocarboxy-[sulfur-carrier protein] <=> Molybdopterin + 2 Sulfur-carrier protein (R09395, EC 2.8.1.12). Catalysed by MoaE-MoaD fusion protein: moaE (SSO2394).
4. Molybdopterin => Adenylated molybdopterin. ATP + Molybdopterin <=> Diphosphate + Adenylated molybdopterin (R09726, EC 2.7.7.75). Catalysed by molybdopterin adenylyltransferase: moaB (SSO0019).
5. Adenylated molybdopterin => Molybdoenzyme molybdenum cofactor. Adenylated molybdopterin + Molybdate <=> Molybdoenzyme molybdenum cofactor + AMP + H2O (R09735, EC 2.10.1.1). Catalysed by molybdopterin molybdotransferase: moeA-1 (SSO0676).

Reaction sequence 4 (genes listed for only part of it)
1. Glycine + NAD+ => ADP-5-ethyl-4-methylthiazole-2-carboxylate. NAD+ + Glycine + Hydrogen sulfide <=> Nicotinamide + ADP-5-ethyl-4-methylthiazole-2-carboxylate + 3 H2O (R12026, EC 2.4.2.59). Catalysed by sulfide-dependent adenosine diphosphate thiazole synthase: SSO0436.
2. ADP-5-ethyl-4-methylthiazole-2-carboxylate => 2-(2-Carboxy-4-methylthiazol-5-yl)ethyl phosphate. Reaction R10711. No gene is listed for this step.
3. New starting compound: Aminoimidazole ribotide => 4-Amino-2-methyl-5-(phosphooxymethyl)pyrimidine. Aminoimidazole ribotide + S-Adenosyl-L-methionine <=> 4-Amino-2-methyl-5-(phosphooxymethyl)pyrimidine + 5'-Deoxyadenosine + L-Methionine + Formate + CO (R03472, EC 4.1.99.17). Catalysed by phosphomethylpyrimidine synthase: thiC-1 (SSO1324), thiC-2 (SSO1941).
4. 4-Amino-2-methyl-5-(phosphooxymethyl)pyrimidine => 4-Amino-5-hydroxymethyl-2-methylpyrimidine diphosphate. ATP + 4-Amino-2-methyl-5-(phosphooxymethyl)pyrimidine <=> ADP + 4-Amino-5-hydroxymethyl-2-methylpyrimidine diphosphate (R04509, EC 2.7.4.7). Catalysed by hydroxymethylpyrimidine kinase / phosphomethylpyrimidine kinase / thiamine-phosphate diphosphorylase: thiD-2 (SSO2393).
5. 4-Amino-5-hydroxymethyl-2-methylpyrimidine diphosphate + 2-(2-Carboxy-4-methylthiazol-5-yl)ethyl phosphate => Thiamin monophosphate. 4-Amino-5-hydroxymethyl-2-methylpyrimidine diphosphate + 2-(2-Carboxy-4-methylthiazol-5-yl)ethyl phosphate <=> Thiamin monophosphate + Diphosphate + CO2 (R10712, EC 2.5.1.3). Catalysed by hydroxymethylpyrimidine kinase / phosphomethylpyrimidine kinase / thiamine-phosphate diphosphorylase: thiD-2; thiamine-phosphate diphosphorylase: SSO0039.
6. Thiamin monophosphate => Thiamin diphosphate. ATP + Thiamin monophosphate <=> ADP + Thiamin diphosphate (R00617, EC 2.7.4.16). Catalysed by thiamine-monophosphate kinase: thiL (SSO0237).

Reaction sequence 5
1. IMP => N6-(1,2-Dicarboxyethyl)-AMP. GTP + IMP + L-Aspartate <=> GDP + Orthophosphate + N6-(1,2-Dicarboxyethyl)-AMP (R01135, EC 6.3.4.4). Catalysed by adenylosuccinate synthase: purA (SSO0242).
2. N6-(1,2-Dicarboxyethyl)-AMP => AMP. N6-(1,2-Dicarboxyethyl)-AMP <=> Fumarate + AMP (R01083, EC 4.3.2.2). Catalysed by adenylosuccinate lyase: purB (SSO0240).
3. AMP => ADP. ATP + AMP <=> 2 ADP (R00127, EC 2.7.4.3). Catalysed by adenylate kinase: adkA (SSO0694); adenylate kinase: SSO0461.
4. ADP => ATP. ATP + NDP <=> ADP + Nucleoside triphosphate (R00331, EC 2.7.4.6). Catalysed by nucleoside-diphosphate kinase: ndk.

Reaction sequence 6 (genes listed for only part of it)
1. Uroporphyrinogen III => Precorrin 2. 2 S-Adenosyl-L-methionine + Uroporphyrinogen III <=> 2 S-Adenosyl-L-homocysteine + Precorrin 2 (R03194, EC 2.1.1.107). Catalysed by uroporphyrin-III C-methyltransferase: cobA (SSO2435), cysG (SSO2908).
2. Precorrin 2 => Sirohydrochlorin. Reaction R03947. No gene is listed for this step.
3. Sirohydrochlorin => Cobalt-sirohydrochlorin. Sirohydrochlorin + Cobalt ion <=> Cobalt-sirohydrochlorin + 2 H+ (R05807, EC 4.99.1.3). Catalysed by sirohydrochlorin cobaltochelatase: SSO0410.
4. Cobalt-sirohydrochlorin => Cobalt-factor III. Cobalt-sirohydrochlorin + S-Adenosyl-L-methionine <=> Cobalt-factor III + S-Adenosyl-L-homocysteine (R05808, EC 2.1.1.151). Catalysed by precorrin-2/cobalt-factor-2 C20-methyltransferase: cbiL (SSO2301).
5. Cobalt-factor III => Cobalt-precorrin 4. S-Adenosyl-L-methionine + Cobalt-factor III + Reduced acceptor <=> S-Adenosyl-L-homocysteine + Cobalt-precorrin 4 + Acceptor (R11580, EC 2.1.1.272). Catalysed by precorrin-3B C17-methyltransferase / cobalt-factor III methyltransferase: cbiH (SSO2306).
6. Cobalt-precorrin 4 => Cobalt-precorrin 5A. Cobalt-precorrin 4 + S-Adenosyl-L-methionine <=> Cobalt-precorrin 5A + S-Adenosyl-L-homocysteine (R05810, EC 2.1.1.271). Catalysed by precorrin-4/cobalt-precorrin-4 C11-methyltransferase: cbiF (SSO2299).
7. Cobalt-precorrin 5A => Cobalt-precorrin 5B. Cobalt-precorrin 5A + H2O <=> Cobalt-precorrin 5B + Acetaldehyde (R07772, EC 3.7.1.12). Catalysed by cobalt-precorrin 5A hydrolase: cbiG (SSO0129), cbiG-like (SSO2297).
8. Cobalt-precorrin 5B => Cobalt-precorrin 6. Cobalt-precorrin 5B + S-Adenosyl-L-methionine <=> Cobalt-precorrin 6 + S-Adenosyl-L-homocysteine (R07773, EC 2.1.1.195). Catalysed by cobalt-precorrin-5B (C1)-methyltransferase: cbiD (SSO2305).
9. Cobalt-precorrin 6 => Cobalt-dihydro-precorrin 6. Reaction R05812. No gene is listed for this step.
10. Cobalt-dihydro-precorrin 6 => Cobalt-precorrin 7. Cobalt-dihydro-precorrin 6 + S-Adenosyl-L-methionine <=> Cobalt-precorrin 7 + S-Adenosyl-L-homocysteine + CO2 (R07774, EC 2.1.1.196). Catalysed by cobalt-precorrin-6B (C15)-methyltransferase: cbiT (SSO2303).
11. Cobalt-precorrin 7 => Cobalt-precorrin 8. Cobalt-precorrin 7 + S-Adenosyl-L-methionine <=> Cobalt-precorrin 8 + S-Adenosyl-L-homocysteine (R07775, EC 2.1.1.289). Catalysed by cobalt-precorrin-7 (C5)-methyltransferase: cbiE (SSO2296).
12. Cobalt-precorrin 8 <=> Cobyrinate (R05814, EC 5.4.99.60). Catalysed by precorrin-8X/cobalt-precorrin-8 methylmutase: cbiC (SSO2308).
13. Cobyrinate => Cob(II)yrinate a,c diamide. Cobyrinate + 2 L-Glutamine + 2 ATP + 2 H2O <=> Cob(II)yrinate a,c diamide + 2 L-Glutamate + 2 ADP + 2 Orthophosphate (R05815, EC 6.3.5.11). Catalysed by cobyrinic acid a,c-diamide synthase: SSO0404.

Reaction sequence 7 (genes listed for only part of it)
1. L-Glutamate => L-Glutamyl-tRNA(Glu). tRNA(Glu) + L-Glutamate + ATP <=> L-Glutamyl-tRNA(Glu) + Diphosphate + AMP (R05578, EC 6.1.1.17). Catalysed by glutamyl-tRNA synthetase: gltX (SSO0093).
2. L-Glutamyl-tRNA(Glu) => (S)-4-Amino-5-oxopentanoate. L-Glutamyl-tRNA(Glu) + NADPH + H+ <=> (S)-4-Amino-5-oxopentanoate + tRNA(Glu) + NADP+ (R04109, EC 1.2.1.70). Catalysed by glutamyl-tRNA reductase: SSO0180.
3. (S)-4-Amino-5-oxopentanoate => 5-Aminolevulinate. 5-Aminolevulinate <=> (S)-4-Amino-5-oxopentanoate (R02272, EC 5.4.3.8). Catalysed by glutamate-1-semialdehyde 2,1-aminomutase: hemL (SSO0182).
4. 5-Aminolevulinate => Porphobilinogen. 2 5-Aminolevulinate <=> Porphobilinogen + 2 H2O (R00036, EC 4.2.1.24). Catalysed by porphobilinogen synthase: SSO0181.
5. Porphobilinogen => Hydroxymethylbilane. 4 Porphobilinogen + H2O <=> Hydroxymethylbilane + 4 Ammonia (R00084, EC 2.5.1.61). Catalysed by hydroxymethylbilane synthase: SSO0183.
6. Hydroxymethylbilane => Uroporphyrinogen III. Hydroxymethylbilane <=> Uroporphyrinogen III + H2O (R03165, EC 4.2.1.75). Catalysed by uroporphyrinogen-III synthase: SSO0184.
7. Uroporphyrinogen III => Coproporphyrinogen III. Reaction R03197. No gene is listed for this step.
8. Coproporphyrinogen III => Protoporphyrinogen IX. Reaction R03220 or R06895. No gene is listed for this step.
9. Protoporphyrinogen IX => Protoporphyrin. Reaction R03222 or R09489 or R12605. No gene is listed for this step.
10. Protoporphyrin => Heme. Reaction R00310. No gene is listed for this step.

Reaction sequence 8 (genes listed for only part of it)
1. Uroporphyrinogen III => Precorrin 2. Reaction R03194 (cobA, cysG), as in step 1 of reaction sequence 6.
2. Precorrin 2 => Precorrin 3A. S-Adenosyl-L-methionine + Precorrin 2 <=> S-Adenosyl-L-homocysteine + Precorrin 3A + H+ (R03948, EC 2.1.1.130). Catalysed by precorrin-2/cobalt-factor-2 C20-methyltransferase: cbiL.
3. Precorrin 3A => Precorrin 3B. Reaction R05217. No gene is listed for this step.
4. Precorrin 3B => Precorrin 4. S-Adenosyl-L-methionine + Precorrin 3B <=> S-Adenosyl-L-homocysteine + Precorrin 4 (R05180, EC 2.1.1.131). Catalysed by precorrin-3B C17-methyltransferase / cobalt-factor III methyltransferase: cbiH.
5. Precorrin 4 => Precorrin 5. S-Adenosyl-L-methionine + Precorrin 4 <=> S-Adenosyl-L-homocysteine + Precorrin 5 (R05181, EC 2.1.1.133). Catalysed by precorrin-4/cobalt-precorrin-4 C11-methyltransferase: cbiF.
6. Precorrin 5 => Precorrin 6X. Reaction R05219. No gene is listed for this step.
7. Precorrin 6X => Precorrin 6Y. Reaction R05150. No gene is listed for this step.
8. Precorrin 6Y => Precorrin 8X. Reaction R05149. No gene is listed for this step.
9. Precorrin 8X <=> Hydrogenobyrinate (R05177, EC 5.4.99.61). Catalysed by precorrin-8X/cobalt-precorrin-8 methylmutase: cbiC.
10. Hydrogenobyrinate => Hydrogenobyrinate a,c diamide. Hydrogenobyrinate + 2 L-Glutamine + 2 ATP + 2 H2O <=> Hydrogenobyrinate a,c diamide + 2 Orthophosphate + 2 L-Glutamate + 2 ADP (R05224, EC 6.3.5.9). Catalysed by cobyrinic acid a,c-diamide synthase: SSO0404.
11. Hydrogenobyrinate a,c diamide => Cob(II)yrinate a,c diamide. Reaction R05227. No gene is listed for this step.

Reaction sequence 9 (genes listed for only part of it)
1. Cob(II)yrinate a,c diamide => Adenosyl cobyrinate a,c diamide. 2 ATP + 2 Cob(II)yrinate a,c diamide + [Reduced NADPH---hemoprotein reductase] <=> 2 Triphosphate + 2 Adenosyl cobyrinate a,c diamide + [Oxidized NADPH---hemoprotein reductase] (R12184, EC 2.5.1.17). Catalysed by cob(I)alamin adenosyltransferase: SSO0377, SSO0588.
2. Adenosyl cobyrinate a,c diamide => Adenosyl cobyrinate hexaamide. Adenosyl cobyrinate a,c diamide + 4 L-Glutamine + 4 ATP + 4 H2O <=> Adenosyl cobyrinate hexaamide + 4 L-Glutamate + 4 Orthophosphate + 4 ADP (R05225, EC 6.3.5.10). Catalysed by adenosylcobyric acid synthase: SSO3233.
3. Adenosyl cobyrinate hexaamide => Adenosyl cobinamide. ATP + Adenosyl cobyrinate hexaamide + (R)-1-Aminopropan-2-ol <=> ADP + Orthophosphate + Adenosyl cobinamide (R07302, EC 6.3.1.10). Catalysed by adenosylcobinamide-phosphate synthase: cbiB (SSO3235).
4. Adenosyl cobinamide => Adenosyl cobinamide phosphate. Reaction R05221 or R06558. No gene is listed for this step.
  Alternative to steps 3-4: Adenosyl cobyrinate hexaamide => Adenosyl cobinamide phosphate. Adenosyl cobyrinate hexaamide + D-1-Aminopropan-2-ol O-phosphate + ATP <=> Adenosyl cobinamide phosphate + ADP + Orthophosphate (R06529, EC 6.3.1.10). Catalysed by adenosylcobinamide-phosphate synthase: cbiB.
5. Adenosyl cobinamide phosphate => Adenosine-GDP-cobinamide. Reaction R05222. No gene is listed for this step.
6. New starting compound: Dimethylbenzimidazole => N1-(5-Phospho-alpha-D-ribosyl)-5,6-dimethylbenzimidazole. Reaction R04148. No gene is listed for this step.
7. N1-(5-Phospho-alpha-D-ribosyl)-5,6-dimethylbenzimidazole => alpha-Ribazole. Reaction R04594. No gene is listed for this step.
8. Adenosine-GDP-cobinamide + alpha-Ribazole => Cobamide coenzyme. Cobamide coenzyme + GMP <=> Adenosine-GDP-cobinamide + alpha-Ribazole (R05223, EC 2.7.8.26). Catalysed by adenosylcobinamide-GDP ribazoletransferase: SSO3234.

Reaction sequence 10 (genes listed for only part of it)
1. GTP => 2,5-Diamino-6-(5-phospho-D-ribosylamino)pyrimidin-4(3H)-one. Reaction R00425. No gene is listed for this step.
2. 2,5-Diamino-6-(5-phospho-D-ribosylamino)pyrimidin-4(3H)-one => 2,5-Diamino-6-(5-phospho-D-ribitylamino)pyrimidin-4(3H)-one. 2,5-Diamino-6-(5-phospho-D-ribosylamino)pyrimidin-4(3H)-one + NADH + H+ <=> 2,5-Diamino-6-(5-phospho-D-ribitylamino)pyrimidin-4(3H)-one + NAD+ (R09375, EC 1.1.1.302). Catalysed by 2,5-diamino-6-(ribosylamino)-4(3H)-pyrimidinone 5'-phosphate reductase: ribD (SSO2097). Alternatively: 2,5-Diamino-6-(5-phospho-D-ribosylamino)pyrimidin-4(3H)-one + NADPH + H+ <=> 2,5-Diamino-6-(5-phospho-D-ribitylamino)pyrimidin-4(3H)-one + NADP+ (R09376, EC 1.1.1.302). Catalysed by 2,5-diamino-6-(ribosylamino)-4(3H)-pyrimidinone 5'-phosphate reductase: ribD.
3. 2,5-Diamino-6-(5-phospho-D-ribitylamino)pyrimidin-4(3H)-one => 5-Amino-6-(5'-phospho-D-ribitylamino)uracil. Reaction R09377. No gene is listed for this step.
4. 5-Amino-6-(5'-phospho-D-ribitylamino)uracil => 5-Amino-6-(1-D-ribitylamino)uracil. Reaction R07280. No gene is listed for this step.
5. New starting compound: D-Ribulose 5-phosphate => L-3,4-Dihydroxybutan-2-one 4-phosphate. D-Ribulose 5-phosphate <=> L-3,4-Dihydroxybutan-2-one 4-phosphate + Formate (R07281, EC 4.1.99.12). Catalysed by 3,4-dihydroxy 2-butanone 4-phosphate synthase: ribA (SSO0402).
6. 5-Amino-6-(1-D-ribitylamino)uracil + L-3,4-Dihydroxybutan-2-one 4-phosphate => 6,7-Dimethyl-8-(D-ribityl)lumazine. 5-Amino-6-(1-D-ribitylamino)uracil + L-3,4-Dihydroxybutan-2-one 4-phosphate <=> 6,7-Dimethyl-8-(D-ribityl)lumazine + 2 H2O + Orthophosphate (R04457, EC 2.5.1.78). Catalysed by 6,7-dimethyl-8-ribityllumazine synthase: ribH (SSO0400).
7. 6,7-Dimethyl-8-(D-ribityl)lumazine => Riboflavin. 2 6,7-Dimethyl-8-(D-ribityl)lumazine <=> Riboflavin + 5-Amino-6-(1-D-ribitylamino)uracil (R00066, EC 2.5.1.9). Catalysed by riboflavin synthase: ribC (SSO0401).
8. Riboflavin => FMN. Reaction R00549. No gene is listed for this step.
9. FMN => FAD. Reaction R00161. No gene is listed for this step.

Reaction sequence 11 (genes listed for only part of it)
1. 3-Methyl-2-oxobutanoic acid => 2-Dehydropantoate. 5,10-Methylenetetrahydrofolate + 3-Methyl-2-oxobutanoic acid + H2O <=> Tetrahydrofolate + 2-Dehydropantoate (R01226, EC 2.1.2.11). Catalysed by 3-methyl-2-oxobutanoate hydroxymethyltransferase: panB (SSO2400).
2. 2-Dehydropantoate => (R)-Pantoate. Reaction R02472. No gene is listed for this step.
3. (R)-Pantoate => (R)-4-Phosphopantoate. ATP + (R)-Pantoate <=> ADP + (R)-4-Phosphopantoate (R09378, EC 2.7.1.169). Catalysed by pantoate kinase: SSO2397.
4. (R)-4-Phosphopantoate => D-4'-Phosphopantothenate. ATP + (R)-4-Phosphopantoate + beta-Alanine <=> AMP + Diphosphate + D-4'-Phosphopantothenate (R09379, EC 6.3.2.36). Catalysed by 4-phosphopantoate---beta-alanine ligase: SSO2399.
5. D-4'-Phosphopantothenate => (R)-4'-Phosphopantothenoyl-L-cysteine. CTP + D-4'-Phosphopantothenate + L-Cysteine <=> CMP + Diphosphate + (R)-4'-Phosphopantothenoyl-L-cysteine (R04231, EC 6.3.2.5). Catalysed by phosphopantothenoylcysteine decarboxylase / phosphopantothenate---cysteine ligase: dfp (SSO0210).
6. (R)-4'-Phosphopantothenoyl-L-cysteine => Pantetheine 4'-phosphate. (R)-4'-Phosphopantothenoyl-L-cysteine <=> Pantetheine 4'-phosphate + CO2 (R03269, EC 4.1.1.36). Catalysed by phosphopantothenoylcysteine decarboxylase / phosphopantothenate---cysteine ligase: dfp.
7. Pantetheine 4'-phosphate => Dephospho-CoA. Reaction R03035. No gene is listed for this step.
8. Dephospho-CoA => CoA. GTP + Dephospho-CoA <=> GDP + CoA (R12608, EC 2.7.1.237). Catalysed by GTP-dependent dephospho-CoA kinase: SSO0416.

Reaction sequence 12 (genes listed for only part of it)
1. L-Aspartate => Iminoaspartate. L-Aspartate + Oxygen <=> Iminoaspartate + Hydrogen peroxide (R00481, EC 1.4.3.16). Catalysed by L-aspartate oxidase: nadB (SSO0997).
2. Iminoaspartate => Quinolinate. Quinolinate + 2 H2O + Orthophosphate <=> Iminoaspartate + Glycerone phosphate (R04292, EC 2.5.1.72). Catalysed by quinolinate synthase: nadA (SSO0998).
3. Quinolinate => Nicotinate D-ribonucleotide. Nicotinate D-ribonucleotide + Diphosphate + CO2 <=> Quinolinate + 5-Phospho-alpha-D-ribose 1-diphosphate (R03348, EC 2.4.2.19). Catalysed by nicotinate-nucleotide pyrophosphorylase (carboxylating): SSO0996.
4. Nicotinate D-ribonucleotide => Deamino-NAD+. Reaction R03005. No gene is listed for this step.
5. Deamino-NAD+ => NAD+. ATP + Deamino-NAD+ + Ammonia <=> AMP + Diphosphate + NAD+ (R00189, EC 6.3.1.5). Catalysed by NAD+ synthase: nadE (SSO2172).

Reaction sequence 13 (genes listed for only part of it)
1. Siroheme => 12,18-Didecarboxysiroheme. Reaction R12000. No gene is listed for this step.
2. 12,18-Didecarboxysiroheme <=> Fe-coproporphyrin III (R12001). Catalysed by Fe-coproporphyrin III synthase: pqqE-3 (SSO1632), pqqE-4 (SSO1839).
3. Fe-coproporphyrin III => Heme. Fe-coproporphyrin III + 2 S-Adenosyl-L-methionine <=> Heme + 2 CO2 + 2 5'-Deoxyadenosine + 2 L-Methionine (R12002, EC 1.3.98.6). Catalysed by AdoMet-dependent heme synthase: pqqE-2 (SSO1631), pqqE-5 (SSO1840).

Reaction sequence 14 (genes listed for only part of it)
1. Octanoyl-[acp] => [Lipoyl-carrier protein E2]-N6-octanoyl-L-lysine. Reaction R12427. No gene is listed for this step.
2. [Lipoyl-carrier protein E2]-N6-octanoyl-L-lysine => Enzyme N6-(dihydrolipoyl)lysine. [Lipoyl-carrier protein E2]-N6-octanoyl-L-lysine + [Fe-S] cluster scaffold protein carrying a [4Fe-4S]2+ cluster + 2 S-Adenosyl-L-methionine + 2 Reduced [2Fe-2S] ferredoxin + 8 H+ <=> Enzyme N6-(dihydrolipoyl)lysine + [Fe-S] cluster scaffold protein + 2 Hydrogen sulfide + 4 Fe2+ + 2 L-Methionine + 2 5'-Deoxyadenosine + 2 Oxidized [2Fe-2S] ferredoxin (R12423, EC 2.8.1.8). Catalysed by lipoyl synthase: lipA (SSO3158).
3. From the substrate of step 1: Octanoyl-[acp] => [Glycine cleavage system H]-N6-octanoyl-L-lysine. Reaction R12428. No gene is listed for this step.
4. [Glycine cleavage system H]-N6-octanoyl-L-lysine => Dihydrolipoylprotein. [Glycine cleavage system H]-N6-octanoyl-L-lysine + [Fe-S] cluster scaffold protein carrying a [4Fe-4S]2+ cluster + 2 S-Adenosyl-L-methionine + 2 Reduced [2Fe-2S] ferredoxin + 8 H+ <=> Dihydrolipoylprotein + [Fe-S] cluster scaffold protein + 2 Hydrogen sulfide + 4 Fe2+ + 2 L-Methionine + 2 5'-Deoxyadenosine + 2 Oxidized [2Fe-2S] ferredoxin (R12424, EC 2.8.1.8). Catalysed by lipoyl synthase: lipA.

Further reactions
  3-Ketoglutaryl-[acp] methyl ester => 3-Hydroxyglutaryl-[acp] methyl ester. 3-Ketoglutaryl-[acp] methyl ester + NADPH + H+ <=> 3-Hydroxyglutaryl-[acp] methyl ester + NADP+ (R10116, EC 1.1.1.100). Catalysed by 3-oxoacyl-[acyl-carrier protein] reductase: fabG-1 (SSO0975), fabG-5 (SSO2276), fabG-6 (SSO2289), fabG-7 (SSO2500), fabG-10 (SSO3114).
  3-Ketopimeloyl-[acp] methyl ester => 3-Hydroxypimeloyl-[acp] methyl ester. 3-Ketopimeloyl-[acp] methyl ester + NADPH + H+ <=> 3-Hydroxypimeloyl-[acp] methyl ester + NADP+ (R10120, EC 1.1.1.100). Catalysed by 3-oxoacyl-[acyl-carrier protein] reductase: fabG-1, fabG-5, fabG-6, fabG-7, fabG-10.
  Adenylyl-[sulfur-carrier protein] => Thiocarboxy-[sulfur-carrier protein]. [Enzyme]-S-sulfanylcysteine + Adenylyl-[sulfur-carrier protein] + Reduced acceptor <=> AMP + Thiocarboxy-[sulfur-carrier protein] + [Enzyme]-cysteine + Acceptor (R07461, EC 2.8.1.4). Catalysed by tRNA uracil 4-sulfurtransferase: thiI (SSO0333).
  Demethylmenaquinol => Menaquinol. Demethylmenaquinol + S-Adenosyl-L-methionine <=> Menaquinol + S-Adenosyl-L-homocysteine (R09736, EC 2.1.1.163). Catalysed by demethylmenaquinone methyltransferase / 2-methoxy-6-polyprenyl-1,4-benzoquinol methylase: SSO1808.
  4-Hydroxybenzoate + all-trans-Polyprenyl diphosphate => 4-Hydroxy-3-polyprenylbenzoate. all-trans-Polyprenyl diphosphate + 4-Hydroxybenzoate <=> 4-Hydroxy-3-polyprenylbenzoate + Diphosphate (R05000, EC 2.5.1.39). Catalysed by 4-hydroxybenzoate polyprenyltransferase: ubiA-1 (SSO0125).
  4-Hydroxy-3-polyprenylbenzoate => 2-Polyprenylphenol. 2-Polyprenylphenol + CO2 <=> 4-Hydroxy-3-polyprenylbenzoate (R04985, EC 4.1.1.98). Catalysed by 4-hydroxy-3-polyprenylbenzoate decarboxylase: SSO0879; flavin prenyltransferase: SSO0437.
  2-Methoxy-6-all-trans-polyprenyl-1,4-benzoquinol => 5-Methoxy-2-methyl-3-(all-trans-polyprenyl)benzene-1,4-diol. S-Adenosyl-L-methionine + 2-Methoxy-6-all-trans-polyprenyl-1,4-benzoquinol <=> S-Adenosyl-L-homocysteine + 5-Methoxy-2-methyl-3-(all-trans-polyprenyl)benzene-1,4-diol (R09737, EC 2.1.1.201). Catalysed by demethylmenaquinone methyltransferase / 2-methoxy-6-polyprenyl-1,4-benzoquinol methylase: SSO1808.
  D-Mannose 1-phosphate => GDP-mannose. GTP + D-Mannose 1-phosphate <=> Diphosphate + GDP-mannose (R00885, EC 2.7.7.13). Catalysed by mannose-1-phosphate guanylyltransferase: SSO0317.
  D-Glucose 1-phosphate => UDP-glucose. UTP + D-Glucose 1-phosphate <=> Diphosphate + UDP-glucose (R00289, EC 2.7.7.9). Catalysed by UTP--glucose-1-phosphate uridylyltransferase: SSO0813.
  UDP-glucose => UDP-glucuronate. UDP-glucose + H2O + 2 NAD+ <=> UDP-glucuronate + 2 NADH + 2 H+ (R00286, EC 1.1.1.22). Catalysed by UDPglucose 6-dehydrogenase: ugd (SSO0810).
  beta-D-Glucuronoside => D-Glucuronate. H2O + beta-D-Glucuronoside <=> D-Glucuronate + Alcohol (R01478, EC 3.2.1.31). Catalysed by beta-glucuronidase: gusB (SSO3036).
  Tetrahydrofolate => 5,10-Methylenetetrahydrofolate. 5,10-Methylenetetrahydrofolate + Glycine + H2O <=> Tetrahydrofolate + L-Serine (R00945, EC 2.1.2.1). Catalysed by glycine hydroxymethyltransferase: glyA (SSO0530).
  D-Ribose 5-phosphate + D-Glyceraldehyde 3-phosphate + L-Glutamine => Pyridoxal phosphate. D-Ribose 5-phosphate + D-Glyceraldehyde 3-phosphate + L-Glutamine <=> Pyridoxal phosphate + L-Glutamate + 3 H2O + Orthophosphate (R10089, EC 4.3.3.6). Catalysed by pyridoxal 5'-phosphate synthase pdxS subunit: SSO0570; pyridoxal 5'-phosphate synthase pdxT subunit: SSO0571.
  Phylloquinone => Phylloquinol. Phylloquinone + NADH + H+ <=> Phylloquinol + NAD+ (R03816, EC 1.6.5.2). Catalysed by NAD(P)H dehydrogenase (quinone): wrbA (SSO3155).
  Heme => Heme O. Heme + H2O + trans,trans-Farnesyl diphosphate <=> Heme O + Diphosphate (R07411, EC 2.5.1.141). Catalysed by heme o synthase: SSO0656.
  GTP => 7,8-Dihydroneopterin 3'-triphosphate. GTP + H2O <=> 7,8-Dihydroneopterin 3'-triphosphate + Formate (R00424, EC 3.5.4.16). Catalysed by GTP cyclohydrolase IA: folE (SSO0364).
  4-Methyl-5-(2-phosphooxyethyl)thiazole + 4-Amino-5-hydroxymethyl-2-methylpyrimidine diphosphate => Thiamin monophosphate. 4-Amino-5-hydroxymethyl-2-methylpyrimidine diphosphate + 4-Methyl-5-(2-phosphooxyethyl)thiazole <=> Diphosphate + Thiamin monophosphate (R03223, EC 2.5.1.3). Catalysed by hydroxymethylpyrimidine kinase / phosphomethylpyrimidine kinase / thiamine-phosphate diphosphorylase: thiD-2; thiamine-phosphate diphosphorylase: SSO0039.
  Menaquinone => Menaquinol. Menaquinone + H+ + NADH <=> Menaquinol + NAD+ (R02964, EC 1.6.5.2). Catalysed by NAD(P)H dehydrogenase (quinone): wrbA.
  NAD+ => NADP+. ATP + NAD+ <=> ADP + NADP+ (R00104, EC 2.7.1.23). Catalysed by NAD+ kinase: SSO2219.
  Thiamine => 5-(2-Hydroxyethyl)-4-methylthiazole + 4-Amino-5-hydroxymethyl-2-methylpyrimidine. Thiamine + H2O <=> 4-Amino-5-hydroxymethyl-2-methylpyrimidine + 5-(2-Hydroxyethyl)-4-methylthiazole + H+ (R02133, EC 3.5.99.2). Catalysed by thiaminase (transcriptional activator TenA): tenA-1 (SSO2206), tenA-2 (SSO2598).
  4-Amino-5-hydroxymethyl-2-methylpyrimidine => 4-Amino-2-methyl-5-(phosphooxymethyl)pyrimidine. ATP + 4-Amino-5-hydroxymethyl-2-methylpyrimidine <=> ADP + 4-Amino-2-methyl-5-(phosphooxymethyl)pyrimidine (R03471, EC 2.7.1.49). Catalysed by hydroxymethylpyrimidine kinase / phosphomethylpyrimidine kinase / thiamine-phosphate diphosphorylase: thiD-2.
  Enzyme N6-(dihydrolipoyl)lysine <=> Enzyme N6-(lipoyl)lysine. Enzyme N6-(dihydrolipoyl)lysine + NAD+ <=> Enzyme N6-(lipoyl)lysine + NADH + H+ (R07618, EC 1.8.1.4). Catalysed by dihydrolipoyl dehydrogenase: pdhD-1 (SSO1123), pdhD-2 (SSO1524), pdhD-3 (SSO1565), pdhD-4 (SSO2559).
  L-Methionine => S-Adenosyl-L-methionine. Orthophosphate + Diphosphate + S-Adenosyl-L-methionine <=> ATP + L-Methionine + H2O (R00177, EC 2.5.1.6). Catalysed by S-adenosylmethionine synthetase: maT (SSO0199).
  Nicotinate => Nicotinate D-ribonucleotide. Nicotinate D-ribonucleotide + Diphosphate + ADP + Orthophosphate <=> Nicotinate + 5-Phospho-alpha-D-ribose 1-diphosphate + ATP + H2O + H+ (R01724, EC 6.3.4.21). Catalysed by nicotinate phosphoribosyltransferase: SSO0354.
  Cob(I)alamin => Cobamide coenzyme. ATP + Cob(I)alamin <=> Triphosphate + Cobamide coenzyme (R01492, EC 2.5.1.17). Catalysed by cob(I)alamin adenosyltransferase: SSO0377, SSO0588.
  5,6,7,8-Tetrahydromethanopterin => Tetrahydrosarcinapterin. ATP + 5,6,7,8-Tetrahydromethanopterin + L-Glutamate <=> ADP + Orthophosphate + Tetrahydrosarcinapterin (R09594, EC 6.3.2.33). Catalysed by tetrahydromethanopterin:alpha-L-glutamate ligase: rimK-3 (SSO2346).
  Reduced FMN => Dimethylbenzimidazole. Reduced FMN + Oxygen <=> Dimethylbenzimidazole + D-Erythrose 4-phosphate + H2O (R09083, EC 1.13.11.79). Catalysed by 5,6-dimethylbenzimidazole synthase: SSO2560.
  Octanoic acid => [Lipoyl-carrier protein E2]-N6-octanoyl-L-lysine. ATP + Octanoic acid + Lipoyl-carrier protein E2 <=> [Lipoyl-carrier protein E2]-N6-octanoyl-L-lysine + AMP + Diphosphate (R12429, EC 6.3.1.20). Catalysed by lipoate---protein ligase: lplA-like1 (SSO1060), lplA-like2 (SSO1112), lplA-1 (SSO3157), lplA-2 (SSO3159).

Name of this pathway: Biosynthesis of cofactors - Saccharolobus solfataricus P2
KEGG pathway sso01240
Class: Pathway map

Modules complete in this genome
  Adenine ribonucleotide biosynthesis, IMP => ADP,ATP (M00049)
  De novo pyrimidine biosynthesis, glutamine (+ PRPP) => UMP (M00051)
  Pyrimidine ribonucleotide biosynthesis, UMP => UDP/UTP,CDP/CTP (M00052)
  Molybdenum cofactor biosynthesis, GTP => molybdenum cofactor (M00880)
  Pyridoxal phosphate biosynthesis, R5P + glyceraldehyde-3P + glutamine => pyridoxal-P (M00916)
  Thiamine biosynthesis, archaea, AIR (+ NAD+) => TMP/TPP (M00896)
